Urea cycle/amino group metabolism in Homo sapiens
Subsystem of iCEM (opencobra/cobratoolbox), a genome-scale metabolic model of Homo sapiens. It holds 14 reactions and 13 genes.

1. ATP Creatine kinase (c) (CKc), EC 2.7.3.2
   ATP(4-) + creatine <-> ADP + N-phosphocreatinate(2-)  (cytosol)
   Genes: (CKB) or (CKM) and (CKB) or (CKM)

2. Creatine transport to/from mitochondria via diffusion (CREATtmdiffir)
   creatine [cytosol] -> creatine [mitochondrion]

3. ATP Creatine kinase (CK), EC 2.7.3.2
   ATP(4-) + creatine <-> ADP + N-phosphocreatinate(2-)  (mitochondrion)
   Genes: (CKMT1B) or (CKMT2)

4. Phosphocreatine transport to/from mitochondria via diffusion (PCREATtmdiffir)
   N-phosphocreatinate(2-) [mitochondrion] -> N-phosphocreatinate(2-) [cytosol]

5. Ornithine carbamoyltransferase, irreversible (OCBTm), EC 2.1.3.3
   Ornithine + Carbamoyl phosphate -> proton + hydrogenphosphate + L-citrulline  (mitochondrion)
   Genes: OTC

6. Ornithine Decarboxylase (ORNDC), EC 4.1.1.17
   proton + Ornithine -> CO2 + Putrescine  (cytosol)
   Genes: ODC1

7. Spermidine synthase (SPMS), EC 2.5.1.16
   S-Adenosylmethioninamine + Putrescine -> proton + 5-Methylthioadenosine + Spermidine  (cytosol)
   Genes: SRM

8. Spermine synthase (SPRMS), EC 2.5.1.16, 2.5.1.22
   S-Adenosylmethioninamine + Spermidine -> proton + 5-Methylthioadenosine + spermine(4+)  (cytosol)
   Genes: SMS

9. L-Ornithine:2-oxo-acid aminotransferase (ORNTArm), EC 2.6.1.13
   2-Oxoglutarate + Ornithine <-> L-glutamate(1-) + L-Glutamate 5-semialdehyde  (mitochondrion)
   Genes: OAT

10. Glutamate 5-kinase (m) (GLU5Km), EC 2.7.2.11
   L-glutamate(1-) + ATP(4-) -> ADP + L-Glutamate 5-phosphate  (mitochondrion)
   Genes: ALDH18A1

11. Glutamate-5-semialdehyde dehydrogenase, mitochondria (G5SDym), EC 1.2.1.41
   proton + Nicotinamide adenine dinucleotide phosphate - reduced + L-Glutamate 5-phosphate -> Nicotinamide adenine dinucleotide phosphate + hydrogenphosphate + L-Glutamate 5-semialdehyde  (mitochondrion)
   Genes: ALDH18A1

12. Pyrroline-5-carboxylate reductase (P5CR), EC 1.5.1.2
   2 proton + Nicotinamide adenine dinucleotide phosphate - reduced + 1-Pyrroline-5-carboxylate -> Nicotinamide adenine dinucleotide phosphate + L-proline  (cytosol)
   Genes: (PYCR2) or (PYCR3)

13. Pyrroline-5-carboxylate reductase(nadh) (P5CRx), EC 1.5.1.2, 1.5.99.8
   2 proton + Nicotinamide adenine dinucleotide - reduced + 1-Pyrroline-5-carboxylate -> Nicotinamide adenine dinucleotide + L-proline  (cytosol)
   Genes: (PYCR2) or (PYCR3)

14. Sarcosine dehydrogenase (m) (SARDHm)
   Flavin adenine dinucleotide oxidized + Sarcosine + 5,6,7,8-Tetrahydrofolate -> Flavin adenine dinucleotide reduced + Glycine + 5,10-Methylenetetrahydrofolate  (mitochondrion)
   Genes: SARDH

Genes: CKMT1B, CKMT2, CKB, CKM, ALDH18A1, OTC, ODC1, OAT, PYCR2, PYCR3, SARDH, SRM, SMS